One subsystem of AA3 (Toepfer-Lab/C7-maize-syncom), a genome-scale metabolic model of an organism or community that the file does not name: 8 reactions and 11 genes.
The model file names no subsystems; reactions are grouped by the subsystem or pathway that their identifiers have in BiGG, VMH, KEGG or MetaCyc, so a group may be only a fragment of its pathway.

reaction | equation | compartment | EC | gene rule | PMID
Alanyl aminopeptidase (cys-gly) | Cys Gly + H2O => L-Cysteine + Glycine | cytosol | 3.4.11.1, 3.4.11.2, 3.4.11.23, 3.4.13.-, 3.4.13.18 | WP_079235867.1 or WP_079238443.1 or WP_079238547.1 or (WP_079235855.1 and WP_079235867.1 and WP_079237372.1 and WP_099051972.1) | -
Cysteine transaminase | 2-Oxoglutarate + L-Cysteine => L-Glutamate + Mercaptopyruvate | cytosol | 2.6.1.1, 2.6.1.3 | WP_079237575.1 or WP_079238978.1 | -
3-mercaptopyruvate sulfurtransferase | Hydrogen cyanide + Mercaptopyruvate => H+ + Pyruvate + Thiocyanate | cytosol | 2.8.1.2 | WP_158521818.1 | -
Serine O-acetyltransferase | Acetyl-CoA + L-Serine <=> O-Acetyl-L-serine + CoA | cytosol | 2.3.1.30 | WP_079236699.1 | -
Cysteine synthase  Thiosulfate | O-Acetyl-L-serine + Reduced thioredoxin + Thiosulfate => Acetate + L-Cysteine + H+ + Sulfite + Oxidized thioredoxin | cytosol | 2.5.1.47, 2.5.1.49, 4.2.99.8 | WP_079236700.1 | -
Cysteine synthase | O-Acetyl-L-serine + Hydrogen sulfide => Acetate + L-Cysteine + H+ | cytosol | 2.5.1.47, 2.5.1.65 | WP_079236700.1 | -
O-acetyl-L-serine sulfhydrylase | O-Acetyl-L-serine + Thiosulfate => Acetate + S-Sulfo-L-cysteine | cytosol | 2.5.1.47 | WP_079236700.1 | -
S-sulfo-L-cysteine sulfite lyase | 2 Reduced glutathione + S-Sulfo-L-cysteine => L-Cysteine + Oxidized glutathione + H+ + Sulfite | cytosol | - | - | -

Subsystem: Cysteine Metabolism